Lactobacillus delbrueckii subsp. lactis strain KCCM 34717 (Tjmoutinho/Lactobacillus): Vitamin B6 metabolism
Organism: Lactobacillus delbrueckii subsp. lactis
7 reactions and 5 genes.
The model file names no subsystems; reactions are grouped by the subsystem or pathway that their identifiers have in BiGG, VMH, KEGG or MetaCyc, so a group may be only a fragment of its pathway.

1. D-erythrose 4-phosphate:NAD+ oxidoreductase (rxn01331_c), EC 1.2.1.72
   H2O + NAD + D-Erythrose4-phosphate => NADH + 2 H+ + 4-Phosphoerythronate  (cytosol)
   Genes: 29397_._15_._peg_._1185

2. ATP:pyridoxal 5'-phosphotransferase (rxn00124_c), EC 2.7.1.35
   ATP + Pyridoxal <=> ADP + Pyridoxal phosphate + H+  (cytosol)
   Genes: 29397_._15_._peg_._1817 or 29397_._15_._peg_._101

3. O-Phospho-4-hydroxy-L-threonine phospho-lyase (adding water) (rxn03446_c), EC 4.2.3.1
   H2O + 4-(Phosphonooxy)-threonine => Phosphate + 4-Hydroxy-L-threonine  (cytosol)
   Genes: 29397_._15_._peg_._100

4. ATP:pyridoxine 5'-phosphotransferase (rxn01396_c), EC 2.7.1.-, 2.7.1.35
   ATP + Pyridoxol <=> ADP + H+ + Pyridoxine phosphate  (cytosol)
   Genes: 29397_._15_._peg_._1817 or 29397_._15_._peg_._101

5. ATP:pyridoxal 5'-phosphotransferase (rxn01807_c), EC 2.7.1.35
   ATP + PM <=> ADP + H+ + Pyridoxamine phosphate  (cytosol)
   Genes: 29397_._15_._peg_._1817 or 29397_._15_._peg_._101

6. O-Phospho-4-hydroxy-L-threonine:2-oxoglutarate aminotransferase (rxn03445_c), EC 2.6.1.52
   2-Oxoglutarate + 4-(Phosphonooxy)-threonine <=> L-Glutamate + 2-Oxo-3-hydroxy-4-phosphobutanoate  (cytosol)
   Genes: 29397_._15_._peg_._798

7. Pyridoxal 5-phosphate synthase (rxn05144_c)
   L-Glutamine + Glyceraldehyde3-phosphate + D-Ribulose5-phosphate => 3 H2O + Phosphate + Pyridoxal phosphate + L-Glutamate + H+  (cytosol)